One subsystem of Path2Models BMID000000142205, a genome-scale metabolic model of Chlamydia trachomatis L2b/795: 1 reaction and 1 gene.
The model assigns no subsystems; reactions are grouped by the KEGG pathway of their KEGG reaction, so a group may be only a fragment of its pathway. Arrows are two-way because the pipeline did not curate directions.

1. delta2-isopentenyl-diphosphate:tRNA isopentenyltransferase, EC 2.5.1.75, 2.5.1.8
   Dimethylallyl diphosphate + polynucleotide <-> diphosphate(3-) + tRNA containing 6-isopentenyladenosine  (intracellular)
   Genes: L2B795_00814
   KEGG R01122

Subsystem: Zeatin biosynthesis